# Arginine biosynthesis - Selenomonas sp. oral taxon 478
KEGG pathway sele00220
Organism: Selenomonas sp. oral taxon 478 (Prokaryotes > Bacteria > other Bacillota > Selenomonas)
Genes are placed on KEGG's reference pathway by orthology. The organism may not use every step.
Class: Metabolism > Amino acid metabolism

[Ornithine biosynthesis, glutamate => ornithine (module M00028, complete in this genome)]
(1) L-Glutamate => N-Acetyl-L-glutamate. Acetyl-CoA + L-Glutamate <=> CoA + N-Acetyl-L-glutamate (R00259, EC 2.3.1.1). Catalysed by amino-acid N-acetyltransferase: ADJ74_00330; glutamate N-acetyltransferase / amino-acid N-acetyltransferase: ADJ74_10100.
(2) N-Acetyl-L-glutamate => N-Acetyl-L-glutamate 5-phosphate. ATP + N-Acetyl-L-glutamate <=> ADP + N-Acetyl-L-glutamate 5-phosphate (R02649, EC 2.7.2.8). Catalysed by acetylglutamate kinase: ADJ74_10095.
(3) N-Acetyl-L-glutamate 5-phosphate => N-Acetyl-L-glutamate 5-semialdehyde. N-Acetyl-L-glutamate 5-semialdehyde + Orthophosphate + NADP+ <=> N-Acetyl-L-glutamate 5-phosphate + NADPH + H+ (R03443, EC 1.2.1.38). Catalysed by N-acetyl-gamma-glutamyl-phosphate reductase: argC (ADJ74_10105).
(4) N-Acetyl-L-glutamate 5-semialdehyde => N-Acetylornithine. N-Acetylornithine + 2-Oxoglutarate <=> N-Acetyl-L-glutamate 5-semialdehyde + L-Glutamate (R02283, EC 2.6.1.11). Catalysed by acetylornithine/N-succinyldiaminopimelate aminotransferase: ADJ74_10090.
(5) N-Acetylornithine <=> L-Ornithine. N-Acetylornithine + L-Glutamate <=> L-Ornithine + N-Acetyl-L-glutamate (R02282, EC 2.3.1.35). Catalysed by glutamate N-acetyltransferase / amino-acid N-acetyltransferase: ADJ74_10100.

[Arginine biosynthesis, ornithine => arginine (module M00844, complete in this genome)]
(1) Carbamoyl phosphate + L-Ornithine => L-Citrulline. Carbamoyl phosphate + L-Ornithine <=> Orthophosphate + L-Citrulline (R01398, EC 2.1.3.3). Catalysed by ornithine carbamoyltransferase: ADJ74_10085.
(2) L-Citrulline + L-Aspartate => N-(L-Arginino)succinate. ATP + L-Citrulline + L-Aspartate <=> AMP + Diphosphate + N-(L-Arginino)succinate (R01954, EC 6.3.4.5). Catalysed by argininosuccinate synthase: ADJ74_10080.
(3) N-(L-Arginino)succinate => L-Arginine + Fumarate. N-(L-Arginino)succinate <=> Fumarate + L-Arginine (R01086, EC 4.3.2.1). Catalysed by argininosuccinate lyase: ADJ74_10075.

[Ornithine-ammonia cycle (module M00978, partly present)]
(1) Ammonia => L-Glutamine. ATP + L-Glutamate + Ammonia <=> ADP + Orthophosphate + L-Glutamine (R00253, EC 6.3.1.2). Catalysed by glutamine synthetase: ADJ74_08345.
(2) L-Glutamine => Carbamoyl phosphate. 2 ATP + L-Glutamine + HCO3- + H2O <=> 2 ADP + Orthophosphate + L-Glutamate + Carbamoyl phosphate (R00575, EC 6.3.5.5). Catalysed by carbamoyl-phosphate synthase large subunit: ADJ74_08890; carbamoyl-phosphate synthase small subunit: ADJ74_08885.
(3) Carbamoyl phosphate => L-Citrulline. Reaction R01398 (ADJ74_10085), as in step 1 of module M00844.
(4) L-Citrulline => N-(L-Arginino)succinate. Reaction R01954 (ADJ74_10080), as in step 2 of module M00844.
(5) N-(L-Arginino)succinate => L-Arginine. Reaction R01086 (ADJ74_10075), as in step 3 of module M00844.
(6) L-Arginine => CO2 + Ammonia. Reaction R13308. No gene is listed for this step.

[Further reactions]
* L-Glutamate <=> Ammonia. L-Glutamate + NADP+ + H2O <=> 2-Oxoglutarate + Ammonia + NADPH + H+ (R00248, EC 1.4.1.4). Catalysed by glutamate dehydrogenase (NADP+): ADJ74_09625.
* L-Glutamine => Ammonia. L-Glutamine + H2O <=> L-Glutamate + Ammonia (R00256, EC 6.3.5.5). Catalysed by carbamoyl-phosphate synthase large subunit: ADJ74_08890; carbamoyl-phosphate synthase small subunit: ADJ74_08885.
* 2-Oxoglutarate => L-Glutamate. L-Aspartate + 2-Oxoglutarate <=> Oxaloacetate + L-Glutamate (R00355, EC 2.6.1.1). Catalysed by aspartate aminotransferase: ADJ74_07965.

[Modules complete in this genome]
* Ornithine biosynthesis, glutamate => ornithine (M00028)
* Arginine biosynthesis, ornithine => arginine (M00844)
